Pentose phosphate pathway in Salmonella enterica subsp. enterica serovar Typhimurium str. LT2
Subsystem of Published model STM_v1_0, a genome-scale metabolic model of Salmonella enterica subsp. enterica serovar Typhimurium str. LT2. It holds 10 reactions and 16 genes.
The model file names no subsystems; reactions are grouped by the subsystem or pathway that their identifiers have in BiGG, VMH, KEGG or MetaCyc, so a group may be only a fragment of its pathway.

reaction | equation | compartment | EC | gene rule | PMID
glucose 6 phosphate dehydrogenase | D-Glucose-6-phosphate + Nicotinamide-adenine-dinucleotide-phosphate ⇌ 6-phospho-D-glucono-1-5-lactone + H + Nicotinamide-adenine-dinucleotide-phosphate--reduced | cytosol | 1.1.1.363, 1.1.1.49 | zwf | -
6 phosphogluconolactonase | 6-phospho-D-glucono-1-5-lactone + H2O → 6-Phospho-D-gluconate + H | cytosol | 3.1.1.31 | ybhE | -
6 phosphogluconate dehydratase | 6-Phospho-D-gluconate → 2-Dehydro-3-deoxy-D-gluconate-6-phosphate + H2O | cytosol | 4.2.1.12 | edd | -
2 dehydro 3 deoxy phosphogluconate aldolase | 2-Dehydro-3-deoxy-D-gluconate-6-phosphate → Glyceraldehyde-3-phosphate + Pyruvate | cytosol | 4.1.2.14, 4.1.2.55 | eda | -
transaldolase | Glyceraldehyde-3-phosphate + Sedoheptulose-7-phosphate ⇌ D-Erythrose-4-phosphate + D-Fructose-6-phosphate | cytosol | 2.2.1.2 | talA or talB | -
transketolase | D-Erythrose-4-phosphate + D-Xylulose-5-phosphate ⇌ D-Fructose-6-phosphate + Glyceraldehyde-3-phosphate | cytosol | 2.2.1.1 | tktA or tktB or STM2341 or STM2340 | -
transketolase | alpha-D-Ribose-5-phosphate + D-Xylulose-5-phosphate ⇌ Glyceraldehyde-3-phosphate + Sedoheptulose-7-phosphate | cytosol | 2.2.1.1 | tktA or tktB or STM2341 or STM2340 | -
phosphogluconate dehydrogenase | 6-Phospho-D-gluconate + Nicotinamide-adenine-dinucleotide-phosphate → CO2 + Nicotinamide-adenine-dinucleotide-phosphate--reduced + D-Ribulose-5-phosphate | cytosol | 1.1.1.351, 1.1.1.44 | gnd | -
ribulose 5 phosphate 3 epimerase | D-Ribulose-5-phosphate ⇌ D-Xylulose-5-phosphate | cytosol | 5.1.3.1 | rpe or STM4080 or STM1617 | -
ribose 5 phosphate isomerase | alpha-D-Ribose-5-phosphate ⇌ D-Ribulose-5-phosphate | cytosol | 5.3.1.6 | rpiA or STM1933 | -